24_shewanella_putrefaciens_gca_003315425 (hariszaf/metabolic_toy_model): Fatty Acid Degradation
Organism: an organism or community that the file does not name
12 reactions and 11 genes.
The model file names no subsystems; reactions are grouped by the subsystem or pathway that their identifiers have in BiGG, VMH, KEGG or MetaCyc, so a group may be only a fragment of its pathway.

1. Octanoyl-CoA:oxygen 2-oxidoreductase, EC 1.3.3.6, 1.3.99.-, 1.3.99.13
   FAD + H+ + Octanoyl-CoA <=> FADH2 + (2E)-Octenoyl-CoA  (cytosol)
   Genes: ENSB:W0QyCX2VU7IzaOY or ENSB:EoegQPPP6EdfPAq

2. (S)-3-Hydroxybutanoyl-CoA:NAD+ oxidoreductase, EC 1.1.1.211, 1.1.1.35
   NAD + (S)-3-Hydroxybutyryl-CoA <=> NADH + H+ + Acetoacetyl-CoA  (cytosol)
   Genes: ENSB:98oXuxjD1iCnH87 or ENSB:Z9xGNRfdiKwJzaD or ENSB:gf53rZY4uyWRWGc or ENSB:_ENnQjSdLDl8i7y or ENSB:98oXuxjD1iCnH87 or ENSB:Z9xGNRfdiKwJzaD

3. Acetyl-CoA:acetyl-CoA C-acetyltransferase, EC 2.3.1.9
   2 Acetyl-CoA <=> CoA + Acetoacetyl-CoA  (cytosol)
   Genes: ENSB:Wqb_ZzEhcoky6dd or ENSB:JUVHxs9I_1D7N99 or ENSB:5EoXC_XbG59BGzw

4. Lauroyl-CoA:(acceptor) 2,3-oxidoreductase, EC 1.3.3.6, 1.3.99.-, 1.3.99.13
   FAD + H+ + Lauroyl-CoA <=> FADH2 + (2E)-Dodecenoyl-CoA  (cytosol)
   Genes: ENSB:W0QyCX2VU7IzaOY

5. Decanoyl-CoA:(acceptor) 2,3-oxidoreductase, EC 1.3.3.6, 1.3.99.-, 1.3.99.13
   FAD + H+ + Decanoyl-CoA <=> FADH2 + (2E)-Decenoyl-CoA  (cytosol)
   Genes: ENSB:W0QyCX2VU7IzaOY or ENSB:EoegQPPP6EdfPAq

6. Glutaryl-CoA:(acceptor) 2,3-oxidoreductase (decarboxylating), EC 1.3.99.7
   FAD + H+ + Glutaryl-CoA => CO2 + Crotonyl-CoA + FADH2  (cytosol)
   Genes: ENSB:W0QyCX2VU7IzaOY

7. Butanoyl-CoA:oxygen 2-oxidoreductase, EC 1.3.3.6, 1.3.8.1, 1.3.99.-
   Crotonyl-CoA + FADH2 => FAD + H+ + Butyryl-CoA  (cytosol)
   Genes: ENSB:W0QyCX2VU7IzaOY or ENSB:RjpHcUMKIjBJpKk

8. (S)-3-Hydroxybutanoyl-CoA hydro-lyase, EC 4.2.1.-, 4.2.1.17, 4.2.1.55
   (S)-3-Hydroxybutyryl-CoA <=> H2O + Crotonyl-CoA  (cytosol)
   Genes: ENSB:98oXuxjD1iCnH87 or ENSB:Z9xGNRfdiKwJzaD or ENSB:gf53rZY4uyWRWGc or ENSB:_ENnQjSdLDl8i7y or ENSB:lS--oA9aRGbJJij

9. Tetradecanoyl-CoA:(acceptor) 2,3-oxidoreductase, EC 1.3.3.6, 1.3.99.-, 1.3.99.13
   FAD + H+ + Myristoyl-CoA <=> FADH2 + (2E)-Tetradecenoyl-CoA  (cytosol)
   Genes: ENSB:W0QyCX2VU7IzaOY or ENSB:EoegQPPP6EdfPAq

10. (S)-3-Hydroxybutanoyl-CoA 3-epimerase, EC 5.1.2.3
   (S)-3-Hydroxybutyryl-CoA <=> (R)-3-Hydroxybutanoyl-CoA  (cytosol)
   Genes: ENSB:98oXuxjD1iCnH87 or ENSB:Z9xGNRfdiKwJzaD

11. Palmitoyl-CoA:oxygen 2-oxidoreductase, EC 1.3.3.6, 1.3.8.9, 1.3.99.-
   FAD + H+ + Palmitoyl-CoA <=> FADH2 + (2E)-Hexadecenoyl-CoA  (cytosol)
   Genes: ENSB:W0QyCX2VU7IzaOY or ENSB:EoegQPPP6EdfPAq

12. Hexanoyl-CoA:(acceptor) 2,3-oxidoreductase, EC 1.3.3.6, 1.3.8.1, 1.3.99.-
   FAD + H+ + Hexanoyl-CoA <=> FADH2 + (2E)-Hexenoyl-CoA  (cytosol)
   Genes: ENSB:W0QyCX2VU7IzaOY or ENSB:RjpHcUMKIjBJpKk or ENSB:EoegQPPP6EdfPAq

Genes: ENSB:W0QyCX2VU7IzaOY, ENSB:EoegQPPP6EdfPAq, ENSB:98oXuxjD1iCnH87, ENSB:Z9xGNRfdiKwJzaD, ENSB:gf53rZY4uyWRWGc, ENSB:_ENnQjSdLDl8i7y, ENSB:Wqb_ZzEhcoky6dd, ENSB:JUVHxs9I_1D7N99, ENSB:5EoXC_XbG59BGzw, ENSB:RjpHcUMKIjBJpKk, ENSB:lS--oA9aRGbJJij